Mus musculus (SchroederLabWSU/ecMMU1868-TPS): Exchange/demand reaction (part 1 of 2)
Organism: Mus musculus
1785 reactions.

- H+ [extracellular] + 1D-Myo-Inositol 1-Phosphate [extracellular] → H+ [cytoplasm] + 1D-Myo-Inositol 1-Phosphate [cytoplasm]. Transport of Myo-Inositol 1-Phosphate, Proton Symport, no gene assigned.
- H+ [cytoplasm] + 1D-Myo-Inositol 1-Phosphate [cytoplasm] → H+ [extracellular] + 1D-Myo-Inositol 1-Phosphate [extracellular]. Transport of Myo-Inositol 1-Phosphate, Proton Symport (reversible), no gene assigned.
Boundary reactions, cytoplasm, closed by default: 12-Dehydrocholic acid; 12-Oxodeoxycholic acid; 12oxo-3alpha,7alpha-Dihydroxy-5beta-cholan-24-oic acid; 3-Dehydrochenodeoxychollyc acid; 7oxo-3alpha-hydroxy-5beta-cholan-24-oic acid; 3-Dehydrocholic acid; 3oxo-7alpha,12alpha-Dihydroxy-5beta-cholan-24-oic acid; 3-dehydro-Deoxycholate; 3-dehydro-Lithocholate; 4-Aminobutanoate; 4-S-Glutathionyl-5,6-Dihydroxyindoline; 5-S-Cysteinyldopamine; 6-Hydroxydopamine-Quinone; 7-Dehydrochenodeoxycholic acid; 7oxo-3alpha-hydroxy-5beta-cholan-24-oic acid; 7-Dehydrocholic acid; 7-Oxodeoxycholic acid; 7oxo-3alpha,12alpha-Dihydroxy-5beta-cholan-24-oic acid; N-Acetylmethionine; 5-S-Cysteinyldopa; 5,6-Indolequinone-2-Carboxylate; Dopaminochrome; 5-S-Glutathionyl-Dopamine; 5-S-Glutathionyl-L-Dopa; L-Cystine; L-Kynurenine; Acetylcholine; Adrenaline; Anthranilate; L-Ascorbate; (+)-Alpha-Tocopherol; Alpha-Tocotrienol; Beta-Tocopherol; Cholic acid-24glucuronide, CA-24G; Cholic acid 3-sulfate; Chenodeoxycholic acid-24glucuronide, CDCA-24G; Chenodeoxycholic acid-3glucuronide, CDCA-3G; Coprostanol; Deoxycholic acid-24glucuronide, CDA-24G; Deoxycholic acid-3glucuronide, CDA-3G; Deoxycholic acid 3-sulfate; Dopamine; Folate; D-Galactosamine; Glycocholic acid 3-sulfate; Glycochenodeoxycholic acid 3-sulfate; Glycodeoxycholic acid 3-sulfate; Glycoursodeoxycholic acid 3-sulfate; Hyocholic acid-24glucuronide, HCA-24G; Hyocholic acid-6glucuronide, HCA-6G; Hyodeoxycholic acid-24glucuronide, HDCA-24G; Hyodeoxycholic acid-6glucuronide, HDCA-6G; 2-Hydroxyhexadecanal; Histamine; Hyocholic acid; gamma-Muricholate; Isochenodeoxycholic acid; 3beta,7alpha-Dihydroxy-5beta-cholanic acid; Indole-5,6-Quinone; Isochenodeoxycholic acid; 3beta,7alpha,12alpha-Trihydroxy-5beta-cholanic acid; Potassium; 2-Keto-3-Deoxy-D-Glycero-D-Galactononic Acid; Kynurenic Acid; Lithocholic acid-24glucuronide, CDCA-24G; Lithocholic acid-3glucuronide, CDCA-3G; Lithocholic acid 3-sulfate; Melanin; Menaquinone-10; Menaquinone-11; Menaquinone-7; Menaquinone-8; Menaquinone-9; Myelin Sheath; Sodium; Nicotinamide; Nitrite; Norepinephrine; Phosphatidylcholine; Phosphocreatine; Phosphatidylethanolamine; Phytosphingosine-1-Phosphate; (R)-Pantothenate; Spermine; Serotonin; Taurine; Taurocholic acid 3-sulfate; Taurochenodeoxycholic acid 3-sulfate; Taurodeoxycholic acid 3-sulfate; Thiamine Diphosphate; Thiamine-Triphosphate; Taurohyocholic acid; N-(3alpha,6alpha,7alpha-Trihydroxy-5beta-cholan-24-oyl)taurine; Tachysterol 3; Tauroursodeoxycholic acid 3-sulfate; Tyramine; Ursocholic acid; 3alpha,7beta,12alpha-Trihydroxy-5beta-cholan-24-oic acid; 3alpha,7beta,12alpha-Trihydroxy-5beta-cholanic acid; 7beta-Hydroxyisocholic acid; 7-Epicholic acid; Ursodeoxycholic acid 3-sulfate; (+)-Gama-Tocopherol; Fatty Acid 11-Cis-Retinol; 25-Hydroxyvitamin D2; 3,4-Dihydroxyphenylacetaldehyde; 5(S)-Hydroperoxyeicosatetraenoic Acid; 7-Ketolithocholate; Fatty Acid 9-Cis-Retinol; Chenodeoxycholate; 5Beta-Cholestane-3Alpha,7Alpha,12Alpha,24S,25-Pentol; Lithocholate; Taurolithocholate; Glycolithocholate; Ursodeoxycholate; Tauroursodeoxycholate; Glycoursodeoxycholate; Sulfoglycolithocholate; Sulfotaurolithocholate; Sulfochenodeoxycholate; Tyr-194 Of Apo-Glycogenin Protein (Primer For Glycogen Synthesis); Adenosine-5'-Diphosphate-D-Ribose 2-Phosphate; 2-Oxoglutarate; L-Alanine; L-Arginine; L-Asparagine; L-Aspartate; Band Membrane Protein (Universal, Erythrocyte --> 2.1,3,4.1); Band Membrane Protein (Methylated, Universal, Erythrocyte -> 2.1,3,4.1); Biotin; Cervonyl Coenzyme A; Choline; Cholate; L-Citrulline; Coenzyme A; Cervonic Acid, C22:6 N-3; L-Cysteine; Deoxycholate; Glycochenodeoxycholate; 3Alpha,7Alpha-Dihydroxy-5Beta-Cholestanate; 13-Docosenoyl Coenzyme A; Flavin Adenine Dinucleotide Oxidized; Iron (Fe3+); Formate; Glycocholate; L-Glutamine; L-Glutamate; Glycine; Glycogen, Structure 2 (Glycogenin-1,6-{7[1,4-Glc], 4[1,4-Glc]}); Hexadecanoate (N-C16:0); L-Histidine; L-Isoleucine; L-Leucine; Linoleate; Linoleic Coenzyme A; Alpha-Linolenoyl Coenzyme A; Gamma-Linolenoyl Coenzyme A; L-Lysine; L-Methionine; 1D-Myo-Inositol 1,3,4,5-Tetrakisphosphate; 1D-Myo-Inositol 1,3,4-Trisphosphate; 1D-Myo-Inositol 1,4,5-Trisphosphate; (1R,2R,3R,4R,5R,6S)-2,3,5,6-Tetrahydroxy-4-(Phosphonatooxy)Cyclohexyl Phosphate; Nicotinamide Adenine Dinucleotide; Nicotinamide Adenine Dinucleotide Phosphate.
Boundary reactions, cytoplasm, closed by default: Octadecenoyl Coenzyme A (N-C18:1 Coenzyme A); L-Phenylalanine; Phylloquinone; Palmitoyl Coenzyme A (N-C16:0 Coenzyme A); L-Proline; Pyridoxamine; Pyridoxal; Pyridoxine; Fatty Acid Retinol; Retinol; L-Serine; Stearoyl Coenzyme A (N-C18:0 Coenzyme A); Triglyceride; Taurocholic acid; Taurochenodeoxycholate; Taurodeoxycholic Acid; 3Alpha,7Alpha,12Alpha-Trihydroxy-5Beta-Cholestanoate; 5,6,7,8-Tetrahydrofolate; L-Threonine; Timnodonic Acid C20:5, N-3; Eicosa-5,8,11,14,17-All-Cis-Pentaenoyl Coenzyme A; L-Tryptophan; L-Tyrosine; L-Valine; Calciol; 5Beta-Cholestane-3Alpha,7Alpha,26-Triol; 7Alpha-Hydroxycholest-4-En-3-One; 7Alpha,12Alpha-Dihydroxycholest-4-En-3-One.
Boundary reactions, nucleus, closed by default: 13-Cis-Oxo-Retinoic Acid; 13-Cis-Retinoate; 15S-Hydroperoxyeicosatetraenoate; Calcitriol; 4-Aminobutanoate; Biotin; Deoxyadenosine Triphosphate; Deoxycytidine-5'-Triphosphate; Deoxyguanosine-5'-Triphosphate; Deoxythymidine-5'-Triphosphate; Gda1 Hs; Ganglioside Gm1; 4 Hydroxy Retinoic Acid; Iinosine-5'-Triphosphate; 4-Oxo-13-Cis-Retinoate; 1-Phosphatidyl-1D-Myo-Inositol 3,5-Bisphosphate; All-Trans-Retinoate; (2S,3R)-2-Azaniumyl-3-Hydroxyoctadecyl Phosphate; Sphingosine 1-Phosphate.
Boundary reactions, endoplasmic_reticulum, closed by default: 15S-Hydroperoxyeicosatetraenoate; 5(S)-Hydroperoxyeicosatetraenoic Acid; Deacylated-(Phosphoethanolaminyl-Dimannosyl),(Phosphoethanolaminyl)-Mannosyl-Glucosaminyl-Acylphosphatidylinositol; Deacylated-Glycophosphatidylinositol (Gpi)-Anchored Protein; Ethanolamine Phosphate; Glycophosphatidylinositol (Gpi) Signal Sequence (C-Terminal Peptide); M3Gacpail Prot Heparan Sulfate; ({[(mannosyl),(phosphoethanolaminyl)]-dimannosyl},{phosphoethanolaminyl})-mannosyl-glucosaminyl-acylphosphatidylinositol-Protein (M4B); Sodium; Phosphatidylethanolamine; Palmitoyl Coenzyme A (N-C16:0 Coenzyme A); Protein-Linked Serine Residue (Glycosaminoglycan Attachment Site); Glycophosphatidylinositol (Gpi)-Anchored Protein Precursor.
Boundary reactions, peroxisome, closed by default: 15S-Hydroperoxyeicosatetraenoate; Sodium.
Boundary reactions, mitochondrion, closed by default: 1-Alpha,24R,25-Trihydroxyvitamin D2; Trans-4-Hydroxy-L-Proline; Biotin; Cob(Ii)Alamin; Deoxyadenosine Triphosphate; Deoxycytidine-5'-Triphosphate; Deoxyguanosine-5'-Triphosphate; Deoxythymidine-5'-Triphosphate; Gd3; Thiamin.
Boundary reactions, lysosome, closed by default: Protein Asparagine; Protein-Linked Serine Residue (Glycosaminoglycan Attachment Site); Protein-Linked Serine Or Threonine Residue (O-Glycosylation Site); Gd3; 4-Aminobutanoate.
Boundary reactions, Golgi, closed by default: Core 5; Core 7; Core 8; Disialyl-T Antigen; Gd3; GlcNac-Alpha-1,4-Core 2; Potassium; ((N-Acetyl-D-Glucosaminyl)5-(Alpha-D-Mannosyl)2-Beta-D-Mannosyl-Diacetylchitobiosyl)-L-Asparagine (Protein); Sodium; Sialyl-Tn Antigen; T-Antigen (Core 1).
Boundary reactions, extracellular, leaves the system: 10-Formyltetrahydrofolate-[Glu](5); 10-Formyltetrahydrofolate-[Glu](6); 10-Formyltetrahydrofolate-[Glu](7); 10-Formyltetrahydrofolate; Fatty Acid 11-Cis-Retinol; 11-Deoxycortisol; 11-Deoxycorticosterone; 12-Hydroperoxyeicosa-5,8,10,14-tetraenoate; 1,2-Diacyl-Sn-Glycerol (Didodecanoyl, N-C12:0); 12-Dehydrocholic acid; 12-Oxodeoxycholic acid; 12oxo-3alpha,7alpha-Dihydroxy-5beta-cholan-24-oic acid; 12 Hydroxy Arachidonic Acid; 12-HT or M-VI, 12-hydroxy tacrolimus; (R)-Propane-1,2-Diol; 13,31-O-Didesmethyl-tacrolimus; 13-Cis-Retinoate; 13-Cis-Retinoyl Glucuronide; Trimethylenediaminium; 13-O-desmethyl tacrolimus, 13-DMT or M-I; 1,4-Dihydroxy-midazolam; 13,15-O-didesmethyl tacrolimus; 15, 31-O-Didesmethyl-tacrolimus; 15S-Hydroperoxyeicosatetraenoate; 15-DMT or M-III, 15-O-desmethyl tacrolimus; 15-Keto-Prostaglandin F2A; 17Alpha-Hydroxypregnenolone; 17Alpha-Hydroxyprogesterone; 18 Hydroxy Arachidonic Acid; 1-Alpha,25-Dihydroxyvitamin D2; Calcitriol; 1 Acyl Phosphoglycerol; 1-hydroxy S-ibuprofen; 1-hydroxy S-ibuprofen-glucuronide; 1'-OH-midazolam-glucuronide; 1-Methylnicotinamide; 1'-OH-midazolam; 21-Hydroxypregnenolone; 2,3-Cyclic Uridine-5'-Monophosphate; 24R,25-Dihyoxyvitamin D2; (24R)-24,25-Dihydroxycalciol; 2-Hydroxy-4-Nitrophenolate; 25-Hydroxyvitamin D2; Calcidiol; 2-Hydroxy-3-Methyl-Valerate; 2-hydroxy-atorvastatin-acid / ortho-hydroxy-atorvastatin acid; 2-hydroxy-atorvastatin-acyl-glucuronide; 2-hydroxy-atorvastatin-lactone / ortho-hydroxy-atorvastatin lactone; 2-hydroxy-atorvastatin-lactone-glucuronide; 2-Hydroxybutyrate; 2-hydroxy-R-ibuprofen; 2-hydroxy-S-ibuprofen; 2-hydroxy S-ibuprofen-glucuronide; 2-Hydroxy-Isovalerate; 2-Hydroxyphenylacetate; 2-Methyl-3-Hydroxy-Butyrate; 2-Methyl-3-Hydroxy-Valerate; 2-Methylcitrate; 2-Oxobutanoate; 2-Oxoadipate; 2-Phospho-D-Glycerate; 31-DMT or M-II, 31-O-desmethyl tacrolimus; 3,4-Dihydroxymandelate; 3,4-Dihydroxyphenylethyleneglycol; 3,4-Dihydroxyphenylethanol; (3,4-Dihydroxyphenyl)Acetate; L-Dopa; 3-(4-Hydroxyphenyl)Lactate; 3-(4-Hydroxyphenyl)Pyruvate; 3,5-Cyclic Guanosine Monophosphate; 3'-alpha,5'beta-dihydroxy-pravastatin / 3'-alpha5'beta6'beta-trihydroxy pravastatin; 3,5-Diiodo-L-Tyrosine; 3',5'-dihydrodiol-simvastatin-lactone form; D-3-Amino-Isobutanoate; (S)-3-Aminoisobutyric Acid; 3-Hydroxy Butyryl Carnitine; 3-Hydroxydodecanoylcarnitine; 3-Hydroxydecanoylcarnitine; 3-Dehydrochenodeoxychollyc acid; 7oxo-3alpha-hydroxy-5beta-cholan-24-oic acid; 3-Dehydrocholic acid; 3oxo-7alpha,12alpha-Dihydroxy-5beta-cholan-24-oic acid; 3-dehydro-Deoxycholate; 3-dehydro-Lithocholate; 3-Hydroxy-3-Methyl-Glutarate; 3-Hydroxy-Adipate; 3-Hydroxyanthranilate; 3-Hydroxyhexadecenoylcarnitine; 3-Hydroxyhexadecanoylcarnitine; 3-hydroxy R-ibuprofen; 3-hydroxy S-ibuprofen; 3-hydroxy S-ibuprofen-glucuronide; 3-Hydroxyisovaleric Acid; 3''-hydroxy-lovastatin acid form; 3-Hydroxy-2-Methylpropanoate; 3-Hydroxypropionate; 3-(3-Hydroxy-Phenyl)Propionate; 3-(3-Hydroxy-Phenyl)Propionate Hydroxy Derivative Glucuronide; 3'-S-hydroxy-pravastatin; 3'-S-hydroxy-pravastatin-tetranor; 3'-hydroxy-simvastatin-acid form; 3-alpha-iso-pravastatin; 3-Iodo-L-Tyrosine; 3-Hydroxy-Isovaleryl Carnitine; 3-Methyl-Glutaconate; 3-Methyl-Glutarate; 3-Methylhistidine; 3-Methylimidazoleacetic Acid; 3-Methyl-2-Oxobutanoate; 3-Methyl-2-Oxopentanoate; 3-Methoxy-4-Hydroxymandelate; 3-Methoxytyramine; 3-Methyl-Thio-Propionate; 3-Hydroxyoctadecadienoylcarnitine; 3-Hydroxyoctadecanoyl Carnitine; 3-Hydroxy-Octadecenoyl Carnitine; 3-hydroxy-acetaminophen; 3-Hydroxy-Glutarate; 3-Hydroxy-Sebacic Acid; 3-Hydoxy-Suberic Acid; 3-Phospho-D-Glycerate; 3-Hydroxy-Tetradecanoyl Carnitine; 3-Hydroxy Tetradecenoyl-7-Carnitine; 3-Hydroxy Trans7,10-Hexadecadienoyl Carnitine; 3-Hydroxy Trans5,8Tetradecadienoyl Carnitine; 3-Ureidoisobutyrate; 3-Uridine-5'-Monophosphate; 4-Acetamidobutanoate; 4-Aminobutanoate; 4-Aminobutanal; 4-beta-OH-gliclazide; 4-S-Glutathionyl-5,6-Dihydroxyindoline; 4-hydroxy-atorvastatin-acid / para-hydroxy-atorvastatin acid; 4-hydroxy-atorvastatin-lactone / para-hydroxy-atorvastatin lactone; 4-Hydroxybenzoate; 4-Hydroxy Debrisoquine; 4-OH-midazolam-glucuronide; 4-Hydroxyphenylacetate; Trans-4-Hydroxy-L-Proline; 4-Methyl-2-Oxopentanoate; 4-Methylpentanal; 4-Hydroxy Tolbutamide; 4-Nitrophenolate; 4-Nitrophenyl Sulfate; 4-Hydroxy-Butyrate; 4-OH-midazolam; 4-Pyridoxate; 4-(Trimethylammonio)Butanoate; 3-keto-5,6,-dihydroxy-pravastatin; 5,6-Dihydrothymine; 5,6-Dihydrouracil; 5,6-epoxy-3-alpha-iso-pravastatin; 5(S)-Hydroperoxyeicosatetraenoic Acid; 5-Amino-2-Oxopentanoic Acid.
Boundary reactions, extracellular, leaves the system: 17Beta-Hydroxy-5Alpha-Androstan-3-One; 5Alpha-Dihydrotestosterone Glucuronide; 5Alpha-Dihydrotestosterone Sulfate; 5-Amino-4-Oxopentanoate; 5-S-Cysteinyldopamine; Pentaglutamyl Folate (Dhf); 5,8,11,14,17-Eicosapentenoic Acid; 5-Formyltetrahydrofolate; 5-Guanidino-2-Oxopentanoic Acid; 5-Hydroxy Omeprazole; 5-Hydroxyindoleacetate; 5-Hydroxy-L-Tryptophan; 5-Methylthioadenosine; 5-Methyltetrahydrofolate; 5-hydroxy-fluvastatin; 5-hydroxy-fluvastatin-glucuronide; 5-Hydroxyhexanoic Acid; 5-Oxoprolinate; Pentaglutamyl Folate (Thf); 6-alpha-OH-gliclazide; 6-beta-OH-gliclazide; 6-beta-OH-gliclazide-glucuronide; 6'-beta-carboxy-simvastatin-acid form; Hexaglutamyl Folate (Dhf); 6-epipravastatin; 6'-beta-hydroxy-lovastatin lactone form; 6'-beta-hydroxy-methyl-simvastatin-acid form; 6-Hydroxymelatonin; 6'-beta-hydroxy simvastatin acid; 6-Beta-Hydroxy Testosterone; 6'-exomethylene-lovastatin-acid form; 6'-exomethylene-lovastatin lactone form; 6-hydroxy-fluvastatin; 6-hydroxy-fluvastatin-glucuronide; Hexaglutamyl Folate (Thf); 7-alpha-OH-gliclazide; 7-beta-OH-gliclazide; 7-beta-OH-gliclazide-glucuronide; 7-Dehydrochenodeoxycholic acid; 7oxo-3alpha-hydroxy-5beta-cholan-24-oic acid; 7-Dehydrocholic acid; 7-Oxodeoxycholic acid; 7oxo-3alpha,12alpha-Dihydroxy-5beta-cholan-24-oic acid; Cholesta-5,7-Dien-3Beta-Ol; Heptaglutamyl Folate (Dhf); 7-hydroxy-3-alpha-iso-pravastatin; 7-Ketolithocholate; 7-Hydroxy-Octanoate; Heptaglutamyl Folate (Thf); Fatty Acid 9-Cis-Retinol; Nonanoic Acid; (S)-2-Aminobutanoate; Xanthurenic Acid; Chenodeoxycholate; N-Acetylmethionine; 5Alpha-Pregnane-3,20-Dione; 13-L-Hydroperoxylinoleic Acid; 5-Hydroxyeicosatetraenoate; (5Z,9E,14Z)-(8Xi,11R,12S)-11,12-Epoxy-8-Hydroxyicosa-5,9,14-Trienoate; 2-Hydroxyestrone; 2-Methoxyestrone; 16Alpha-Hydroxyestrone; 2-Hydroxyestradiol; 2-Methoxyestradiol-17Beta; Uroporphyrin I; Coproporphyrin I; Coproporphyrin Iii; Prostaglandin J2; Lipoxin A4; Lipoxin B4; (-)-Salsolinol; Picolinic Acid; Anandamide; 2-Arachidonoylglycerol; 5,6-Epoxy-8,11,14-eicosatrienoic Acid; 8,9-Epoxyeicosatrienoic Acid; 11,12-Epoxyeicosatrienoic Acid; 14,15-Epoxy-5,8,11-Eicosatrienoic Acid; 9,10-Epoxyoctadecenoic acid (9(10)-EpOME); (9Z)-12,13-Epoxyoctadecenoic acid (12(13)-EpOME); Alloxan; Malonic Dialdehyde; 6-Oxo-Prostaglandin F1Alpha; 5Beta-Cholestane-3Alpha,7Alpha,12Alpha,24S,25-Pentol; N-Acetyl-L-Cysteine; 17Alpha-Hydroxypregnenolone Sulfate; Homocysteine Thiolactone; 11-Dehydrothromboxane B2; N-Acetyl-L-Asparagine; 9-Cis-Retinoate; 5-Hydroxytryptophol; 3'-Carboxy-Alpha-Chromanol; Gama-Carboxyethyl-Hydroxychroman; Spermine Monoaldehyde; Spermine Dialdehyde; Spermidine Monoaldehyde 1; Spermidine Monoaldehyde 2; Spermidine Dialdehyde; Cyanosulfurous Acid Anion; 4-Hydroxy-2-Nonenal; 3-Methylcrotonoylglycine; Beta-Hydroxy-Beta-Methylbutyrate; 9,10-Hydroxyoctadec-12(Z)-Enoate; 12,13-Hydroxyoctadec-9(Z)-Enoate; 6,7-Dihydroxy-1,2,3,4-Tetrahydroisoquinoline; 3-O-Methyldopa; 5Alpha-Androstane-3Alpha,17Beta-Diol; Allopregnanolone; 3-Oxodocosanoyl Coenzyme A; 6-Trans-Leukotriene B4 (5S,12R-Dihydroxy-6E,8E,10E,14Z-Eicosatetraenoic Acid); 11-Cis-Eicosenoate; 15-Hydroxy-(8Z,11Z,13E)-Eicosatrienoate; Quinonoid Dihydrobiopterin; Maltononaose; Maltodecaose; Beta-Casomorphin; Neocasomorphin; Apelin-13; O-Methylhippurate; Hypochlorous Acid; Beta-Casomorphin (1-6); Neocasomorphin (1-5); Apelin (1-12); 15-Deoxy-Prostaglandin J2; Nitryl Chloride; N-Methylsalsolinol; Isovalerylglycine; Isobutyrylglycine; 2-Methylbutyrylglycine; 5-S-Glutathionyl-Dopamine; 21-Hydroxyallopregnanolone; 15-Deoxy-Pgd2; 1,2-Dehydrosalsolinol; Peroxynitrite; Kinetensin; Kinetensin 1-3; Kinetensin 1-7; Kinetensin 1-8; Kinetensin 4-8; Neuromedin N; Neuromedin N (1-4); Alpha-Cehc-Glucuronide; Gama-Cehc-Glucuronide; N-Acetyl-Seryl-Aspartyl-Lysyl-Proline; N-Acetyl-Seryl-Aspartate; Lysyl-Proline; Androsterone Sulfate; 5-Methoxytryptophol; 5,12,20-Trihete; 15R-Hydroxy-5Z,8Z,11Z,13E,17Z-Eicosapentaenoic Acid; 15(S)-(15R)-15-Hydroxyeicosa-5Z,8Z,11Z,13E,17Z-Pentaenoate; Leukotriene B5; (+-)-5-Hydroxy-6E,8Z,11Z,14Z,17Z-Eicosapentaenoic Acid.
Boundary reactions, extracellular, leaves the system: 18R-Hydroxy-5Z,8Z,11Z,14Z,16E-Eicosapentaenoic Acid; 5,15-Dihydroxyeicosatetraenoic Acid; 14,15-Dihete; Total fatty acid; Apoa1; ApoB100; ApoC1; ApoC2; ApoC3; ApoE; Hydrosulfide; Cis-Aconitate; 2,5-Dihydroxybenzoate; Chitobiose; Methylmalonate; L-3-Cyanoalanine; 4-Nitrophenyl-Phosphate; Dihydroneopterin; 3-Keto-Beta-D-Galactose; Lactose-6P; Galactosylglycerol; 3-Ketolactose; Gamma-Glutamyl-Beta-Cyanoalanine; Uroporphyrinogeni; Gamma-Glutamyl-3-Aminopropiononitrile; Cholest-5-En-3Beta-Yl Hexadecanoate; Galactan monomer 2, n-2; Galactan monomer 1, n-2; 9S,11,15S-Trihydroxy-Thromboxa-5Z,13E-Dien-1-Oic Acid; 3,3',5'-Triiodothyronine; Lithocholate; Taurolithocholate; Glycolithocholate; Ursodeoxycholate; Tauroursodeoxycholate; Glycoursodeoxycholate; Sulfoglycolithocholate; Sulfotaurolithocholate; Prostaglandin-A1; Prostaglandin-A2; Prostaglandin-B1; Prostaglandin-B2; Prostaglandin-C1; Prostaglandin-C2; Prostaglandin-E3; Prostaglandin-G2; Sulfochenodeoxycholate; L-2-Aminoadipate; L-Cysteic Acid; L-Homocystine; L-Kynurenine; L-Pipecolic Acid; 10Z-Heptadecenoic Acid; 11Z,14Z-Eicosadienoic Acid; 11Z,14Z,17Z-Eicosatrienoic Acid; 13Z-Eicosenoic Acid; 13Z-Octadecenoic Acid; 13Z,16Z-Docosadienoic Acid; 7Z-Octadecenoic Acid; 7Z-Tetradecenoic Acid; 1,2-Diacylglycerol-Chylomicron-Pool; 1,2-Diacylglycerol-VLDL-Pool; 10Z,13Z,16Z,19Z-Docosatetraenoic Acid; 10Z,13Z,16Z-Docosatriynoic Acid; 12Z,15Z,18Z,21Z-Tetracosatetraenoic Acid; 13Z,16Z,19Z-Docosatrienoic Acid; Monoacylglycerol-Chylomicron-Pool; 1-Acylglycerol-VLDL-Pool; 5-L-Gamma-Glutamyl Amino Acid; 7Z-Hexadecenoic Acid; 8Z,11Z-Eicosadienoic Acid; 9Z-Eicosenoic Acid; 9Z-Heptadecenoic Acid; 11Z-Docosenoic Acid; Fatty-Acid-Chylomicron-Pool; Fatty-Acid-VLDL-Pool; (GlcNAc)7 (Man)3 (Asn)1; (Gal)1 (GalNAc)1 (GlcNAc)1 (Ser/Thr)1; (Gal)4 (Glc)1 (GlcNAc)3 (LFuc)2 (Cer)1; D-Glucose 1,6-Bisphosphate; Glycodeoxycholic Acid; Heneicosanoic Acid; Heptylic Acid; Hyodesoxycholic Acid; Maltoheptaose; Maltohexaose; Maltopentaose; Maltotetraose; 5Z,8Z,11Z-Eicosatrienoic Acid; Nefa-Blood-Pool-In; Nefa-Blood-Pool-Out; Nonadecanoic Acid; 5Z-Tetradecenoic Acid; Retinyl Palmitate; Smcfa-Blood-Pool; Tags-Chylomicron-Pool; Tricosanoic Acid; Tridecanoic Acid; Undecylic Acid; V3(Neuac)2-Gb5Cer ((Gal)3 (GalNAc)1 (Glc)1 (Neu5Ac)2 (Cer)1); Valeric Acid; 17Z-Hexacosenoic Acid; N(1)-Acetylspermidine; N-Acetyl-L-Aspartate; R Total 2 Position; R Total 3 Position; Trans-4-Coumarate; Tyr-194 Of Apo-Glycogenin Protein (Primer For Glycogen Synthesis); Ammonioacetone; D-Arabitol; L-Arabinitol; Acetate; Acetoacetate; Acetaldehyde; Acetone; N-Acetyl-D-Galactosamine; Type Iiia Glycolipid; Type Iiiab; N-Acetyl-D-Glucosamine; N-Acetyl-L-Glutamate; Acetyl-Glycine; Acetylcholine; Acetylhomoserine; Acetyl Isoleucine (Chemspider Id: 9964364); N-Acetylleucine; Acetyl-L-Lysine; N-Acetyl-D-Mannosamine; acetaminophen/paracetamol; Acetaminophen glucuronide; acetaminophen-glutathione-conjugate; Sialyl-(1,3)-Sialyl-(2,6)-Galactosylgloboside; Salyl-(2,3)-Sialyl-(2,6)-Galactosylgloboside; 3',8'-LD1; Disialyl-Galactosylgloboside; N-Acetylneuraminate; Vi3Neuac-Nlc6Cer; N(2)-Acetyl-L-Ornithine; O-Acetylcarnitine; Acetyl-Threonine; N-Acetyl-Tyrosine; Adenine; Adenosine; Adenosine Diphosphate; Adipic Acid; Adenosine-5'-Diphosphate-D-Mannose; 2-Hydroxyadipic Acid; Adenosine-5'-Diphosphate-D-Ribose 2-Phosphate; Adenosine-5'-Diphosphate-Ribose; Adrenic Acid; Adrenaline.
Boundary reactions, extracellular, leaves the system: Aflatoxin B1; Agmatine; 3Alpha-Hydroxy-5Beta-Androstan-17-One; 3Alpha-Hydroxy-5Beta-Androstan-17-One 3-Glucosiduronic Acid; S-Adenosyl-L-Homocysteine; 7,8-Dihydroneopterin 3-Triphosphate; 5-Amino-1-(5-Phospho-D-Ribosyl)Imidazole-4-Carboxamide; 1-Alkyl 2-Lysoglycerol 3-Phosphocholine; 2-Oxoglutarate; Beta-Alanine; D-Alanine; L-Alanine; D-Alanyl-D-Alanine; Alanyl-Arginyl-Cysteine; Alanyl-Arginyl-Glycine; Alanyl-Asparaginyl-Leucine; Alanyl-Glycyl-Lysine; Alanyl-Histidyl-Alanine; Alanyl-Lysine-Threonine; Aldosterone; allopurinol; Allantoin; AM19 (cyclosporine); AM1A4N (cyclosporine); AM1Ac (cyclosporine); AM1A (cyclosporine); AM1AL (cyclosporine); AM1c4N9 (cyclosporine); AM1c9 (cyclosporine); AM1c (cyclosporine); AM1c-glucuronide (cyclosporine); AM1 (cyclosporine); AM4N9 (cyclosporine); AM4N (cyclosporine); AM9 (cyclosporine); S-Adenosyl-L-Methionine; S-Adenosylmethioninamine; Adenosine Monophosphate; 19-Hydroxyandrost-4-Ene-3,17-Dione; 5Alpha-Androstane-3,17-Dione; Androst-4-Ene-3,17-Dione; Androsterone; Androsterone 3-Glucosiduronic Acid; Anthranilate; Antipyrine; Alpha-Pinene Oxide; (+)-Alpha-Pinene; (20S)-20-Hydroxypregn-4-En-3-One; Aquacob(III)Alamin; L-Arabinose; Arachidic Acid; Arachidoyl Coenzyme A; Arachidonate; O-Arachidonoyl Ethanolamine; D-Arginine; L-Arginine; Arginyl-Alanyl-Alanine; Arginyl-Alanine-Phenylalanine; Arginyl-Alanyl-Threonine; Arginyl-Arginine; Arginyl-Arginyl-Lysine; Arginyl-Arginyl-Metheonine; Arginyl-Cystinyl-Glycine; Arginyl-Cystinyl-Serine; Arginyl-Glutamyl-Glutamate; Arginyl-Glutamyl-Proline; Arginyl-Glycyl-Glycine; Arginyl-Histidyl-Threonine; Arginyl-Leucyl-Phenylalanine; Arginyl-Lysyl-Aspartate; Arginyl-Phenylalanine-Arginine; Arginyl-Prolyl-Methionine; Arginyl-Prolyl-Threonine; Arginyl-Seryl-Serine; L-Arginosuccinic Acid; Argtyrval; Arginyl-Valyl-Cysteine; Arginyl-Valyl-Tryptophan; L-Ascorbate; L-Asparagine; Asparaginyl-Asparaginyl-Arginine; Asparaginyl-Cysteinyl-Cysteine; Asparaginyl-Methionyl-Proline; Asparaginyl-Phenylalanyl-Aspartate; Asparaginyl-Phenylalanyl-Cysteine; Asparaginyl-Tyrosyl-Glycine; Asparaginyl-Tyrosyl-Phenylalanine; Asparaginyl-Tyrosyl-Threonine; D-Aspartate; L-Aspartate; Asparaginyl-Alanyl-Arginine; Aspartyl-Asparaginyl-Glutamate; Aspartyl-Glutamate; Aspartyl-Glutamyl-Proline; Aspartyl-Glutamyl-Tryptophan; Aspartyl-Histidyl-Cysteine; Aspartyl-Histidyl-Proline; Aspartyl-Lysyl-Glutamate; Aspartyl-Lysyl-Histidine; Aspartyl-Methionyl-Aspartate; Aspartyl-Prolyl-Lysine; Aspartyl-Valyl-Asparagine; Adenosine Triphosphate; atorvastatin-acid; atorvastatin-lactone; (+)-Alpha-Tocopherol; Alpha-Tocotrienol; Beta-Glucans; N-Benzoylglycinate; (R)-3-Hydroxybutyrate; Bis(Beta-Glucosyluronate)Bilirubin; Mono(Glucosyluronic Acid)Bilirubin; Bilirubin; Biliverdin; Biocytin; Biotin; Butyrate; Beta-Tocopherol; Benzoate; Decenoyl Carnitine; Decanoyl Carnitine; Sebacoyl Carnitine; Dodecanedioyl Carnitine; Hexadecanedioic Acid Mono-L-Carnitine Ester; Malonyl Carnitine; Butyryl Carnitine; Succinyl Carnitine; Tiglyl Carnitine; Glutaryl Carnitine; Hexanoyl Carnitine; Adipoyl Carnitine; Octenoyl Carnitine; Octanoyl Carnitine; Suberyl Carnitine; Cholic acid-24glucuronide, CA-24G; Cholic acid 3-sulfate; N-Carbamoyl-Beta-Alaninate; 3,5-Cyclic Adenosine Monophosphate; Caproic Acid; R-carboxy ibuprofen; S-carboxy ibuprofen; S-carboxy ibuprofen glucuronide; Carnosine; Beta-Carotene; (-)-Trans-Carveol; N-Carbamoyl-L-Aspartate; Chenodeoxycholic acid-24glucuronide, CDCA-24G; Chenodeoxycholic acid-3glucuronide, CDCA-3G; Cytidine-5'-DIphosphate; Cytidine-5'-Diphosphate-Ethanolamine.
Boundary reactions, extracellular, leaves the system: L-Cysteinylglycine; Choline; Cholate; Choline Phosphate; Pooled cholesterol ester; Cholesterol; Cholesterol Sulfate; Chitin; Citrate; L-Citrulline; Docosapentaenoic Acid; Cytidine 5'-Monophosphate; Cytidine-5'-Monophosphate-N-Acetyl-Beta-Neuraminate; Carbon Dioxide; Carbon Monoxide; Coenzyme A; Cocaine; Coprostanol; Core 4; Core 5; Core 7; Core 8; Cortisone; Coumarin; Coproporphyrinogen I; Creatine; carboxy-gliclazide; N-Acylsphingosine; Ceramide 1-Phosphate; L-Carnitine; Creatinine; Cortisol; Corticosterone; Cervonic Acid, C22:6 N-3; cerivastatin; cerivastatin-M1; cerivastatin-M23; cerivastatin-M24; cyclosporine; cyclosporine-sulphate; Cytosine; Chondroitin Sulfate A (GalNac4S-Glca) Proteoglycan; Chondroitin Sulfate B / Dermatan Sulfate (Idoa2S-GalNac4S) Proteoglycan; Chondroitin Sulfate C (GalNac6S-Glca) Proteoglycan; Chondroitin Sulfate D (GlcNac6S-Glca2S) Proteoglycan; Chondroitin Sulfate E (GalNac4,6Dis-Glca) Proteoglycan; Cytidine-5'-Triphosphate; Hydrogen Cyanide; Cyanate; L-Cysteine; cysteine-conjugate-acetaminophen; Cysteamine; Cystyl-Asparaginyl-Methionine; Cystyl-Aspartyl-Phenylalanine; Cystyl-Cysteine; Cystyl-Glutaminyl-Methionine; Cystyl-Glutamyl-Histidine; Cystyl-Glutamyl-Tryptophan; L-Cystine; Cystyl-Leucyl-Threonine; Cystyl-Seryl-Methionine; L-Cystathionine; Cystyl-Tyrosyl-Asparagine; Cytidine; 2-Deoxyadenosine; Diglyceride; Deoxycholic acid-24glucuronide, CDA-24G; Deoxycholic acid-3glucuronide, CDA-3G; Deoxycholic acid 3-sulfate; Deoxycholate; Deoxycytidylic Acid; (4Z,7Z,10Z,13Z,16Z)-Docosa-4,7,10,13,16-Pentaenoic Acid; Dodecanoic Acid; Lauroyl Carnitine; Dodecenoyl Carnitine; Debrisoquine; Decadienoyl Carnitine; deoxy-fluvastatin-dinor; N-desisopropyl-fluvastatin; Glycochenodeoxycholate; Dgmp; Deoxyguanosine; Deoxyguanosine-5'-Triphosphate; Glycerone; Dihydroxyacetone Phosphate; 6,7-Dihydrobiopterin; 3Alpha,7Alpha-Dihydroxy-5Beta-Cholestanate; Dehydroascorbide; 3Beta-Hydroxyandrost-5-En-17-One; 3Beta-Hydroxyandrost-5-En-17-One 3-Sulfate; 7,8-Dihydrofolate; dehydro-gliclazide; C12:0-Ethanolamide, Didecanoyl Ethanolamide; Digalactosylceramidesulfate; Dihomo-Gamma-Linolenoyl Ethanolamide; Deoxyinosine; Deoxyinosine-5'-Triphosphate; Dihomo-Gamma-Linolenate; Demethylated Antipyrine; N,N-Dimethylglycine; 2,6 Dimethylheptanoyl Carnitine; 13-Docosenoate; Docosahexaenoyl Ethanolamide; Docosanoic Acid; Docosanedioicacid; Docosatetraenoyl Ethanolamide (22:4, Delta 7, 10, 13, 16); Dodecanedioic Acid; Dolichol, Human Liver Homolog; Dopamine-3-O-Glucuronide; Dopamine-4-O-Glucuronide; Dopamine 4-O-Sulphate; Dopamine; Dopamine 3-O-Sulfate; Dephospho Coenzyme A; 2-Deoxy-D-Ribose; Disialyl-T Antigen; Desmosterol; desacyl dehydro-pravastatin; Deoxythymidine-5'-Diphosphate; Deoxythymidine-5'-Phosphate; Deoxythymidine-5'-Triphosphate; Deoxyuridine; Phosphorylase-Limit Dextrin (Glycogenin-1,6{4[1,4-Glc], 4[1,4-Glc]}); Aflatoxin B1 Exo-8,9-Epoxide; 16Alpha-Hydroxydehydroepiandrosterone; Ebastine; Hydroxylated Ebastine; Ecgoninium Methyl Ester; Trans,Cis,Cis-2,11,14-Eicosatrienoic Acid; Omega-3-Arachidonic Acid; (9E)-Octadecenoic Acid; Elaidic carnitine; 31-O-Desmethyl,19-Hydroxy,37, 39-Epoxy-tacrolimus; Estradiol; 17Beta-Estradiol 3-Glucosiduronic Acid; Estriol; 16-Glucuronide-Estriol; Estrone; Estrone 3-Glucosiduronic Acid; Estrone 3-Sulfate; Ethanolamine; Ethanolamine Phosphate; Ethylmalonic Acid; Ethanol; F1Alpha; Flavin Adenine Dinucleotide Oxidized; Formaldehyde; D-Fructose 1,6-Bisphosphate; Iron (Fe2+); Iron (Fe3+).